Cardiolipin Biosynthesis CL(14:1(9Z)/16:1(9Z)/18:3(9Z,12Z,15Z)/18:3(9Z,12Z,15Z)) (SMP0097350, PW098373)

Organism: Drosophila melanogaster
Category: Metabolic

Summary
Cardiolipin (CL) is an important component of the inner mitochondrial membrane where it constitutes about 20% of the total lipid composition. It is essential for the optimal function of numerous enzymes that are involved in mitochondrial energy metabolism (Wikipedia). Cardiolipin biosynthesis occurs mainly in the mitochondria, but there also exists an alternative synthesis route for CDP-diacylglycerol that takes place in the endoplasmic reticulum. This second route may supplement this pathway. All membrane-localized enzymes are coloured dark green in the image. First, dihydroxyacetone phosphate (or glycerone phosphate) from glycolysis is used by the cytosolic enzyme glycerol-3-phosphate dehydrogenase [NAD(+)] to synthesize sn-glycerol 3-phosphate. Second, the mitochondrial outer membrane enzyme glycerol-3-phosphate acyltransferase esterifies an acyl-group to the sn-1 position of sn-glycerol 3-phosphate to form 1-acyl-sn-glycerol 3-phosphate (lysophosphatidic acid or LPA). Third, the enzyme 1-acyl-sn-glycerol-3-phosphate acyltransferase converts LPA into phosphatidic acid (PA or 1,2-diacyl-sn-glycerol 3-phosphate) by esterifying an acyl-group to the sn-2 position of the glycerol backbone. PA is then transferred to the inner mitochondrial membrane to continue cardiolipin synthesis. Fourth, magnesium-dependent phosphatidate cytidylyltransferase catalyzes the conversion of PA into CDP-diacylglycerol. Fifth, CDP-diacylglycerol--glycerol-3-phosphate 3-phosphatidyltransferase synthesizes phosphatidylglycerophosphate (PGP). Sixth, phosphatidylglycerophosphatase and protein-tyrosine phosphatase dephosphorylates PGP to form phosphatidylglycerol (PG). Last, cardiolipin synthase catalyzes the synthesis of cardiolipin by transferring a phosphatidyl group from a second CDP-diacylglycerol to PG. It requires a divalent metal cation cofactor.

Reactions
1. NADH + Dihydroxyacetone phosphate + Hydrogen Ion => NAD + Glycerol 3-phosphate; catalyst: Glycerol-3-phosphate dehydrogenase [NAD(+)], cytoplasmic (Gpdh)
2. Myristoleoyl-CoA + Glycerol 3-phosphate => Coenzyme A + LPA(14:1(9Z)/0:0); catalyst: BcDNA.GH07066 (mino)
3. LPA(14:1(9Z)/0:0) + Palmitoleyl-CoA => Coenzyme A + PA(14:1(9Z)/16:1(9Z)); catalyst: 1-acyl-sn-glycerol-3-phosphate acyltransferase (Agpat1)
4. Transport: PA(14:1(9Z)/16:1(9Z)) [Mitochondrial Outer Membrane] => PA(14:1(9Z)/16:1(9Z)) [Mitochondrial Inner Membrane]
5. PA(14:1(9Z)/16:1(9Z)) + Cytidine triphosphate => CDP-DG(14:1(9Z)/16:1(9Z)) + Pyrophosphate; catalyst: Phosphatidate cytidylyltransferase (CdsA-RA); EC 2.7.7.41
6. CDP-DG(14:1(9Z)/16:1(9Z)) + Glycerol 3-phosphate => PGP(14:1(9Z)/16:1(9Z)) + Cytidine monophosphate; catalyst: CDP-diacylglycerol--glycerol-3-phosphate 3-phosphatidyltransferase (PL D); EC 2.7.8.5
7. PGP(14:1(9Z)/16:1(9Z)) + Water => PG(14:1(9Z)/16:1(9Z)) + Phosphate; catalyst: Phosphatidylglycerophosphatase and protein-tyrosine phosphatase 1 (PTPMT1)
8. PG(14:1(9Z)/16:1(9Z)) + CDP-DG(18:3(9Z,12Z,15Z)/18:3(9Z,12Z,15Z)) => Cytidine monophosphate + CL(14:1(9Z)/16:1(9Z)/18:3(9Z,12Z,15Z)/18:3(9Z,12Z,15Z)); catalyst: Probable cardiolipin synthase (CMP-forming) (CLS)

Linked pathways
Glycolysis via Dihydroxyacetone phosphate

Proteins
Phosphatidate cytidylyltransferase (CdsA-RA, B6IDT4); BcDNA.GH07066 (mino, Q9Y137); 1-acyl-sn-glycerol-3-phosphate acyltransferase (Agpat1, Q9VYJ4); Glycerol-3-phosphate dehydrogenase [NAD(+)], cytoplasmic (Gpdh, Q9VML0); CDP-diacylglycerol--glycerol-3-phosphate 3-phosphatidyltransferase (PL D, Q9VE36); Phosphatidylglycerophosphatase and protein-tyrosine phosphatase 1 (PTPMT1, Q9VCI6); Probable cardiolipin synthase (CMP-forming) (CLS, Q9VBN4)

Metabolites
CDP-DG(14:1(9Z)/16:1(9Z)); CDP-DG(18:3(9Z,12Z,15Z)/18:3(9Z,12Z,15Z)); CL(14:1(9Z)/16:1(9Z)/18:3(9Z,12Z,15Z)/18:3(9Z,12Z,15Z)); Coenzyme A; Cytidine monophosphate; Cytidine triphosphate; Dihydroxyacetone phosphate; Glycerol 3-phosphate; Hydrogen Ion; LPA(14:1(9Z)/0:0); Myristoleoyl-CoA; NAD; NADH; PA(14:1(9Z)/16:1(9Z)); PG(14:1(9Z)/16:1(9Z)); PGP(14:1(9Z)/16:1(9Z)); Palmitoleyl-CoA; Phosphate; Pyrophosphate; Water